starch biosynthesis in an organism or community that the file does not name
Subsystem of Fischerella-sp-NIES-3754 (paromita98/RECONSTRUCTION-OF-GENOME-SCALE-METABOLIC-MODEL), a genome-scale metabolic model of an organism or community that the file does not name. It holds 15 reactions and 6 genes.

reaction | equation | compartment | EC | gene rule | PMID
rxn00695_c0: ATP:alpha-D-glucose-1-phosphate adenylyltransferase | ATP + Glucose-1-phosphate <=> PPi + ADPglucose | cytosol | 2.7.7.27 | NZ_AP017305_1_5059036_5060322 | -
rxn08615_c0: glycogen synthase (ADPGlc) | ADPglucose + glycogen(n-1) => ADP + Glycogen | cytosol | 2.4.1.21 | NZ_AP017305_1_3779282_3780745 or NZ_AP017305_1_566243_567550 | -
rxn09399_c0: 1,4-alpha-glucan branching enzyme | Amylose <=> Glycogen | cytosol | 2.4.1.18 | NZ_AP017305_1_658575_656341 | -
rxn00704_c0: alpha-D-Glucose 1-phosphate 1,6-phosphomutase | Glucose-1-phosphate <=> D-glucose-6-phosphate | cytosol | 5.4.2.2, 2.7.5.1 | - | -
rxn00558_c0: D-glucose-6-phosphate aldose-ketose-isomerase | D-glucose-6-phosphate <=> D-fructose-6-phosphate | cytosol | 5.3.1.9 | NZ_AP017305_1_88318_89850 | -
rxn02380_c0: beta-D-Glucose 6-phosphate ketol-isomerase | beta-D-Glucose 6-phosphate <=> D-fructose-6-phosphate | cytosol | 5.3.1.9 | NZ_AP017305_1_88318_89850 | -
rxn01977_c0: alpha-D-Glucose 6-phosphate ketol-isomerase | D-glucose-6-phosphate <=> beta-D-Glucose 6-phosphate | cytosol | 5.3.1.9 | NZ_AP017305_1_88318_89850 | -
rxn12204_c0: alpha-D-glucose 1,6-phosphomutase | Glucose-1-phosphate <=> beta-D-Glucose 6-phosphate | cytosol | 5.4.2.2, 2.7.5.1 | - | -
rxn00778_c0: D-Ribose 1,5-phosphomutase | Ribose 1-phosphate <=> ribose-5-phosphate | cytosol | 5.4.2.2, 2.7.5.1 | - | -
rxn02379_c0: alpha-D-Hexose 1-phosphate 1,6-phosphomutase | alpha-D-Hexose 1-phosphate <=> alpha-D-Hexose 6-phosphate | cytosol | 5.4.2.2, 2.7.5.1 | - | -
rxn08605_c0: 1,4-alpha-glucan branching enzyme (glycogen -> bglycogen) | branching glycogen => Glycogen | cytosol | 2.4.1.18 | NZ_AP017305_1_658575_656341 | -
rxn15115_c0: D-Ribose 1,5-phosphomutase | Ribose 1-phosphate <=> alpha-D-Ribose 5-phosphate | cytosol | 5.4.2.2, 2.7.5.1 | - | -
rxn15364_c0: alpha-D-Glucose 6-phosphate ketol-isomerase | 6-O-phosphonato-alpha-D-glucopyranose <=> 6-O-phosphonato-beta-D-fructofuranose | cytosol | 5.3.1.9 | NZ_AP017305_1_88318_89850 | -
rxn90051_c0 | H2O + 4 ATP + 4 Glucose-1-phosphate => 4 PPi + 4 ADP + glycogen(n-1) | cytosol | 2.4.1.21 | NZ_AP017305_1_3779282_3780745 or NZ_AP017305_1_566243_567550 | -
rxn90123_c0: debranching enzyme, glycogen α-1,6-glucanohydrolase | H2O + Glycogen => Maltose + Amylotriose | extracellular space | 3.2.1.68 | NZ_AP017305_1_5039339_5041414 | -

Genes: NZ_AP017305_1_88318_89850, NZ_AP017305_1_5059036_5060322, NZ_AP017305_1_658575_656341, NZ_AP017305_1_3779282_3780745, NZ_AP017305_1_566243_567550, NZ_AP017305_1_5039339_5041414